1262876.0 (lanl/friendlyNets): Purine metabolism
Organism: Eggerthella sp. CAG:298
57 reactions and 30 genes.
The model file names no subsystems; reactions are grouped by the subsystem or pathway that their identifiers have in BiGG, VMH, KEGG or MetaCyc, so a group may be only a fragment of its pathway.

reaction | equation | compartment | EC | gene rule | PMID
rxn01962_c0: XTP pyrophosphohydrolase | XTP + H2O => XMP + PPi + 2 H+ | cytosol | 3.6.1.-, 3.6.1.19, 3.6.1.66 | CDD60317.1 | -
rxn00917_c0: Xanthosine-5'-phosphate:L-glutamine amido-ligase (AMP-forming) | H2O + ATP + L-Glutamine + XMP => PPi + AMP + L-Glutamate + 3 H+ + GMP | cytosol | 6.3.5.2 | CDD59145.1 or CDD59145.1 | -
rxn00913_c0: Guanosine 5'-monophosphate phosphohydrolase | GMP + H2O => Guanosine + Phosphate | cytosol | 3.1.3.5 | CDD60302.1 or CDD60223.1 | -
rxn01548_c0: guanosine:phosphate alpha-D-ribosyltransferase | Phosphate + Guanosine <=> Guanine + Ribose 1-phosphate | cytosol | 2.4.2.1, 2.4.2.15 | CDD60285.1 | -
rxn00915_c0: GMP:diphosphate 5-phospho-alpha-D-ribosyltransferase | PRPP + Guanine => PPi + H+ + GMP | cytosol | 2.4.2.22, 2.4.2.7, 2.4.2.8 | CDD58970.1 | -
rxn00239_c0: ATP:GMP phosphotransferase | ATP + H+ + GMP <=> ADP + GDP | cytosol | 2.7.4.8 | CDD59403.1 | -
rxn01446_c0: Deoxyguanosine:orthophosphate ribosyltransferase | Phosphate + Deoxyguanosine <=> Guanine + deoxyribose-1-phosphate | cytosol | 2.4.2.1, 2.4.2.4 | CDD60285.1 | -
rxn01859_c0: Deoxyadenosine:orthophosphate ribosyltransferase | Deoxyadenosine + Phosphate <=> deoxyribose-1-phosphate + Adenine | cytosol | 2.4.2.1 | CDD60285.1 | -
rxn00927_c0: Adenosine ribohydrolase | Adenosine + H2O <=> D-Ribose + Adenine | cytosol | 3.2.2.1, 3.2.2.7, 3.2.2.8 | CDD57956.1 | -
rxn01299_c0: Inosine ribohydrolase | H2O + Inosine <=> D-Ribose + HYXN | cytosol | 3.2.2.1, 3.2.2.2, 3.2.2.8 | CDD57956.1 | -
rxn00836_c0: IMP:diphosphate phospho-D-ribosyltransferase | PRPP + HYXN => IMP + PPi + H+ | cytosol | 2.4.2.8 | CDD58970.1 | -
rxn00838_c0: IMP:L-aspartate ligase (GDP-forming) | GTP + L-Aspartate + IMP => Phosphate + GDP + 2 H+ + Adenylosuccinate | cytosol | 6.3.4.4 | CDD59931.1 | -
rxn00800_c0: N6-(1,2-dicarboxyethyl)AMP AMP-lyase (fumarate-forming) | Adenylosuccinate <=> Fumarate + AMP | cytosol | 4.3.2.2 | CDD57728.1 or CDD57728.1 | -
rxn03136_c0: 1-(5'-Phosphoribosyl)-5-amino-4-(N-succinocarboxamide)-imidazole AMP-lyase | SAICAR <=> H+ + Fumarate + AICAR | cytosol | 4.3.2.2 | CDD57728.1 | -
rxn03137_c0: 10-Formyltetrahydrofolate:5'-phosphoribosyl-5-amino-4-imidazolecarboxamide formyltransferase | 10-Formyltetrahydrofolate + AICAR <=> Tetrahydrofolate + FAICAR | cytosol | 2.1.2.3 | CDD60307.1 | -
rxn03004_c0: 10-Formyltetrahydrofolate:5'-phosphoribosylglycinamide formyltransferase | 10-Formyltetrahydrofolate + GAR <=> H+ + Tetrahydrofolate + N-Formyl-GAR | cytosol | 2.1.2.2 | CDD60306.1 | -
rxn03084_c0: 5'-Phosphoribosylformylglycinamide:L-glutamine amido-ligase (ADP-forming) | H2O + ATP + L-Glutamine + N-Formyl-GAR => ADP + Phosphate + L-Glutamate + H+ + 5'-Phosphoribosylformylglycinamidine | cytosol | 6.3.5.3 | CDD60586.1 and CDD60586.1 | -
rxn02937_c0: 2-(Formamido)-N1-(5-phosphoribosyl)acetamidine cyclo-ligase (ADP-forming) | 5'-Phosphoribosylformylglycinamidine + ATP => AIR + ADP + Phosphate + H+ | cytosol | 6.3.3.1 | CDD60305.1 | -
rxn00832_c0: IMP 1,2-hydrolase (decyclizing) | H2O + IMP <=> FAICAR | cytosol | 2.1.2.3, 3.5.4.10 | CDD60307.1 | -
rxn00831_c0: Inosine 5'-monophosphate phosphohydrolase | H2O + IMP => Phosphate + Inosine | cytosol | 3.1.3.5, 3.1.3.99 | CDD60302.1 or CDD60223.1 | -
rxn01358_c0: inosine:phosphate alpha-D-ribosyltransferase | Phosphate + Inosine <=> Ribose 1-phosphate + HYXN | cytosol | 2.4.2.1, 2.4.2.15 | CDD60285.1 | -
rxn01985_c0: Deoxyinosine:orthophosphate ribosyltransferase | Deoxyinosine + Phosphate <=> HYXN + deoxyribose-1-phosphate | cytosol | 2.4.2.1, 2.4.2.4 | CDD60285.1 | -
rxn01138_c0: Adenosine:phosphate alpha-D-ribosyltransferase | Phosphate + Adenosine <=> Adenine + Ribose 1-phosphate | cytosol | 2.4.2.1 | CDD60285.1 | -
rxn00131_c0: AMP phosphoribohydrolase | ribose-5-phosphate + Adenine => H2O + AMP | cytosol | 3.2.2.4 | - | -
rxn01649_c0: Xanthosine:orthophosphate ribosyltransferase | Phosphate + Xanthosine <=> XAN + Ribose 1-phosphate | cytosol | 2.4.2.-, 2.4.2.1 | CDD60285.1 | -
rxn00834_c0: IMP:NAD+ oxidoreductase | H2O + NAD + IMP <=> NADH + H+ + XMP | cytosol | 1.1.1.205 | CDD60485.1 | -
rxn01961_c0: Xanthosine 5'-phosphate phosphohydrolase | H2O + XMP => Xanthosine + Phosphate | cytosol | 3.1.3.5 | CDD60302.1 or CDD60223.1 | -
rxn00242_c0: guanosine-3',5'-bis(diphosphate) 3'-diphosphohydrolase | Guanosine 3',5'-bis(diphosphate) + H2O => GDP + PPi | cytosol | 3.1.7.2 | CDD60232.1 | -
rxn00097_c0: ATP:AMP phosphotransferase | ATP + AMP + H+ <=> 2 ADP | cytosol | 2.7.4.3 | CDD59207.1 | -
rxn05234_c0: 2'-Deoxyguanosine 5'-triphosphate:oxydized-thioredoxin 2'-oxidoreductase | GTP + trdrd => H2O + dGTP + trdox | cytosol | 1.17.4.2 | CDD60052.1 | -
rxn01354_c0: dGTP:pyruvate 2-O-phosphotransferase | dGTP + Pyruvate <=> dGDP + Phosphoenolpyruvate + H+ | cytosol | 2.7.1.40 | CDD59893.1 | -
rxn00840_c0: dATP:pyruvate 2-O-phosphotransferase | Pyruvate + dATP <=> Phosphoenolpyruvate + H+ + dADP | cytosol | 2.7.1.40 | CDD59893.1 | -
rxn01127_c0: ATP:dAMP phosphotransferase | dAMP + ATP + H+ <=> ADP + dADP | cytosol | 2.7.4.11, 2.7.4.3 | CDD59207.1 | -
rxn00839_c0: ATP:dADP phosphotransferase | ATP + dADP <=> ADP + dATP | cytosol | 2.7.4.6 | CDD59693.1 | -
rxn01509_c0: ATP:(d)GMP phosphotransferase | ATP + H+ + dGMP <=> ADP + dGDP | cytosol | 2.7.4.12, 2.7.4.8 | CDD59403.1 | -
rxn01353_c0: ATP:dGDP phosphotransferase | ATP + dGDP <=> ADP + dGTP | cytosol | 2.7.4.6 | CDD59693.1 | -
rxn01351_c0: 2'-Deoxyguanosine 5'-triphosphate diphosphohydrolase | H2O + dGTP => PPi + 2 H+ + dGMP | cytosol | 3.6.1.-, 3.6.1.19 | CDD57704.1 | -
rxn01445_c0: 2'-Deoxyguanosine 5'-monophosphate phosphohydrolase | dGMP + H2O => Deoxyguanosine + Phosphate | cytosol | 3.1.3.5 | CDD60302.1 or CDD60223.1 | -
rxn00790_c0: 5-phosphoribosylamine:diphosphate phospho-alpha-D-ribosyltransferase (glutamate-amidating) | H2O + L-Glutamine + PRPP => 5-Phosphoribosylamine + PPi + L-Glutamate + H+ | cytosol | 2.4.2.14 | CDD59810.1 or CDD58460.1 | -
rxn02895_c0: 5-Phospho-D-ribosylamine:glycine ligase (ADP-forming) | ATP + Glycine + 5-Phosphoribosylamine => ADP + Phosphate + H+ + GAR | cytosol | 6.3.4.13 | CDD59933.1 | -
rxn00237_c0: ATP:GDP phosphotransferase | ATP + GDP <=> ADP + GTP | cytosol | 2.7.4.6 | CDD59693.1 | -
rxn05115_c0: 5-carboxyamino-1-(5-phospho-D-ribosyl)imidazole carboxymutase | 5-phosphoribosyl-5-carboxyaminoimidazole <=> 5'-Phosphoribosyl-4-carboxy-5-aminoimidazole | cytosol | 5.4.99.18 | CDD57950.1 | -
rxn03147_c0: 1-(5-Phosphoribosyl)-5-amino-4-carboxyimidazole:L-aspartate ligase (ADP-forming) | 5'-Phosphoribosyl-4-carboxy-5-aminoimidazole + ATP + L-Aspartate => SAICAR + ADP + Phosphate + H+ | cytosol | 6.3.2.6 | CDD57717.1 | -
rxn00515_c0: ATP:IDP phosphotransferase | IDP + ATP <=> ADP + ITP | cytosol | 2.7.4.6 | CDD59693.1 | -
rxn00514_c0: Inosine 5'-triphosphate pyrophosphohydrolase | ITP + H2O => PPi + 2 H+ + IMP | cytosol | 3.6.1.-, 3.6.1.19, 3.6.1.8 | CDD60317.1 | -
rxn00304_c0: GTP:pyruvate 2-O-phosphotransferase | Pyruvate + GTP => GDP + Phosphoenolpyruvate + H+ | cytosol | 2.7.1.40 | CDD59893.1 | -
rxn00303_c0: ATP:GTP 3'-diphosphotransferase | ATP + GTP => Guanosine 5'-triphosphate,3'-diphosphate + AMP + 2 H+ | cytosol | 2.7.6.5 | CDD60232.1 or CDD59675.1 | -
rxn00241_c0: GTP phosphohydrolase (vesicle-releasing) | H2O + GTP => Phosphate + GDP + H+ | cytosol | 3.6.1.15, 3.6.1.5, 3.6.5.1 | CDD57989.1 | -
rxn00301_c0: GTP diphosphohydrolase (diphosphate-forming) | H2O + GTP => PPi + 2 H+ + GMP | cytosol | 3.6.1.19, 3.6.1.8 | CDD57704.1 | -
rxn05233_c0: 2'-Deoxyguanosine 5'-diphosphate:oxidized-thioredoxin 2'-oxidoreductase | GDP + trdrd => H2O + dGDP + trdox | cytosol | 1.17.4.1 | CDD60127.1 | -
rxn00114_c0: ATP:carbamate phosphotransferase | ATP + CO2 + NH3 <=> ADP + 2 H+ + Carbamoylphosphate | cytosol | 2.7.2.2 | CDD60419.1 | -
rxn00063_c0: ATP diphosphohydrolase (diphosphate-forming) | H2O + ATP => PPi + AMP + 2 H+ | cytosol | 3.6.1.8 | CDD57704.1 | -
rxn02518_c0: 2'-Deoxyinosine-5'-triphosphate pyrophosphohydrolase | dITP + H2O => dIMP + PPi + 2 H+ | cytosol | 3.6.1.-, 3.6.1.19 | CDD60317.1 | -
rxn05232_c0: 2'-Deoxyadenosine 5'-triphosphate:oxydized-thioredoxin 2'-oxidoreductase | ATP + trdrd => H2O + dATP + trdox | cytosol | 1.17.4.2 | CDD60052.1 | -
rxn04457_c0: rxn04457 | 5-Hydroxy-2-oxo-4-ureido-2,5-dihydro-1H-imidazole-5-carboxylate => (R)-Allantoin + CO2 | cytosol | - | - | -
rxn01507_c0: 2'-Deoxyadenosine 5'-monophosphate phosphohydrolase | H2O + dAMP => Phosphate + Deoxyadenosine | cytosol | 3.1.3.5 | CDD60302.1 or CDD60223.1 | -
rxn01508_c0: ATP:deoxyadenosine 5'-phosphotransferase | ATP + Deoxyadenosine => ADP + H+ + dAMP | cytosol | 2.7.1.76 | - | -

Genes: CDD58970.1, CDD60285.1, CDD57728.1, CDD60317.1, CDD60232.1, CDD59207.1, CDD60302.1, CDD60223.1, CDD59893.1, CDD59145.1, CDD60052.1, CDD57956.1, CDD59810.1, CDD58460.1, CDD59693.1, CDD59931.1, CDD59403.1, CDD57717.1, CDD60307.1, CDD57950.1, CDD59933.1, CDD59675.1, CDD60305.1, CDD60485.1, CDD57989.1, CDD57704.1, CDD60586.1, CDD60127.1, CDD60419.1, CDD60306.1